One subsystem of AGORA2 Ureaplasma parvum serovar 1 str ATCC 27813, a genome-scale metabolic model of Ureaplasma parvum serovar 1 str ATCC 27813, version 2.01: 4 reactions and 3 genes.

1. S-adenosylhomocysteine nucleosidase reversible, EC 3.2.2.9
   S-Adenosyl-L-homocysteine + H2O ⇌ Adenine + S-Ribosyl-L-homocysteine  (cytosol)
   Genes: g.1887.peg.419 and g.1887.peg.419

2. S-ribosylhomocysteine cleavage enzyme, EC 4.4.1.21
   S-Ribosyl-L-homocysteine → 4,5-dihydroxy-2,3-pentanedione + L-homocysteine  (cytosol)

3. L-methionine-S-oxide reductase, reversible, EC 1.8.4.13, 1.8.4.14
   L-Methionine Sulfoxide + Reduced thioredoxin ⇌ H2O + L-methionine + Oxidized thioredoxin  (cytosol)
   Genes: g.1887.peg.499

4. Methionine Adenosyltransferase, EC 2.5.1.6
   ATP + H2O + L-methionine → S-Adenosyl-L-methionine + phosphate + Diphosphate  (cytosol)
   Genes: g.1887.peg.124

Subsystem: Methionine and cysteine metabolism